One subsystem of Lactobacillus plantarum strain K36 (Tjmoutinho/Lactobacillus), a genome-scale metabolic model of Lactiplantibacillus plantarum: 6 reactions and 1 gene.
The model file names no subsystems; reactions are grouped by the subsystem or pathway that their identifiers have in BiGG, VMH, KEGG or MetaCyc, so a group may be only a fragment of its pathway.

1. hydroxycinnamoyl-CoA:anthocyanidin 3,5-diglucoside 5-O-glucoside-6'''-O-hydroxycinnamoyltransferase, EC 2.3.1.153
   4-Coumaroyl-CoA + Pelargonin ⇌ CoA + Pelargonidin 3-O-beta-D-glucoside 5-O-(6-coumaroyl-beta-D-glucoside)  (cytosol)
   Genes: 1590_._350_._peg_._479

2. hydroxycinnamoyl-CoA:anthocyanidin 3,5-diglucoside 5-O-glucoside-6'''-O-hydroxycinnamoyltransferase, EC 2.3.1.153
   Caffeoyl-CoA + Cyanin ⇌ CoA + Cyanidin 3-glucoside 5-caffeoylglucoside  (cytosol)
   Genes: 1590_._350_._peg_._479

3. hydroxycinnamoyl-CoA:anthocyanidin 3,5-diglucoside 5-O-glucoside-6'''-O-hydroxycinnamoyltransferase, EC 2.3.1.153
   Caffeoyl-CoA + Delphin ⇌ CoA + Delphinidin 3-glucoside 5-caffoyl-glucoside  (cytosol)
   Genes: 1590_._350_._peg_._479

4. hydroxycinnamoyl-CoA:anthocyanidin 3,5-diglucoside 5-O-glucoside-6'''-O-hydroxycinnamoyltransferase, EC 2.3.1.153
   4-Coumaroyl-CoA + Delphin ⇌ CoA + Delphinidin 3-O-beta-D-glucoside 5-O-(6-coumaroyl-beta-D-glucoside)  (cytosol)
   Genes: 1590_._350_._peg_._479

5. hydroxycinnamoyl-CoA:anthocyanidin 3,5-diglucoside 5-O-glucoside-6'''-O-hydroxycinnamoyltransferase, EC 2.3.1.153
   Caffeoyl-CoA + Pelargonin ⇌ CoA + Pelargonidin 3-glucoside 5-caffeoylglucoside  (cytosol)
   Genes: 1590_._350_._peg_._479

6. hydroxycinnamoyl-CoA:anthocyanidin 3,5-diglucoside 5-O-glucoside-6'''-O-hydroxycinnamoyltransferase, EC 2.3.1.153
   4-Coumaroyl-CoA + Cyanin ⇌ CoA + Cyanidin 3-O-beta-D-glucoside 5-O-(6-coumaroyl-beta-D-glucoside)  (cytosol)
   Genes: 1590_._350_._peg_._479

Subsystem: Anthocyanin biosynthesis